guanosine ribonucleotides de novo biosynthesis in Pyramidobacter piscolens W5455
Subsystem of Generated by homology with MetaCyc database (JunGeng/Microbiota-D3), a genome-scale metabolic model of Pyramidobacter piscolens W5455. It holds 4 reactions and 4 genes.

1. IMP dehydrogenase;inosine-5'-monophosphate dehydrogenase;inosine 5'-monophosphate dehydrogenase, EC 1.1.1.205
   IMP + NAD+ + H2O ⇌ NADH + H+ + XMP  (system)
   Genes: MWL86_RS11000
   Rhea 11711; KEGG R01130

2. GMP synthase;xanthosine-5'-phosphate:L-glutamine amido-ligase (AMP-forming), EC 6.3.5.2
   ATP + L-glutamine + H2O + XMP → AMP + L-glutamate + GMP + diphosphate + 2 H+  (system)
   Genes: WP_009165043.1
   Rhea 11681; KEGG R01231

3. GMP kinase;guanylate kinase, EC 2.7.4.8
   ATP + GMP ⇌ ADP + GDP  (system)
   Genes: gmk
   Rhea 20780; KEGG R00332

4. GDP kinase, EC 2.7.4.6
   ATP + GDP → ADP + GTP  (system)
   Genes: WP_009165404.1
   Rhea 27687; KEGG R00330